Organism: Mus musculus
Category: Metabolic

Steps:
1. NADH + Dihydroxyacetone phosphate + Hydrogen Ion => NAD + Glycerol 3-phosphate; catalyst: Glycerol-3-phosphate dehydrogenase [NAD(+)], cytoplasmic (Gpd1)
2. Anteisoheneicosanoyl-CoA + Glycerol 3-phosphate => Coenzyme A + LPA(a-21:0/0:0); catalyst: Glycerol-3-phosphate acyltransferase 1, mitochondrial (Gpam)
3. Transport: LPA(a-21:0/0:0) [Mitochondrial Outer Membrane] => LPA(a-21:0/0:0) [Endoplasmic Reticulum Membrane]
4. LPA(a-21:0/0:0) + Tetradecanoyl-CoA => Coenzyme A + PA(a-21:0/14:0); catalyst: 1-acyl-sn-glycerol-3-phosphate acyltransferase beta (Agpat2)
5. Water + PA(a-21:0/14:0) => DG(a-21:0/14:0/0:0) + Phosphate; catalyst: Phosphatidate phosphatase LPIN1 (Lpin1)
6. DG(a-21:0/14:0/0:0) + Isodocosanoyl-CoA => Coenzyme A + TG(a-21:0/14:0/i-22:0); catalyst: Diacylglycerol O-acyltransferase 1 (Dgat1)

Linked pathways:
Glycolysis via Dihydroxyacetone phosphate

Proteins:
Diacylglycerol O-acyltransferase 1 (Dgat1, Q9Z2A7); Glycerol-3-phosphate acyltransferase 1, mitochondrial (Gpam, Q61586); Phosphatidate phosphatase LPIN1 (Lpin1, Q91ZP3); 1-acyl-sn-glycerol-3-phosphate acyltransferase beta (Agpat2, Q8K3K7); Glycerol-3-phosphate dehydrogenase [NAD(+)], cytoplasmic (Gpd1, P13707)

Metabolites:
Anteisoheneicosanoyl-CoA; Coenzyme A; DG(a-21:0/14:0/0:0); Dihydroxyacetone phosphate; Glycerol 3-phosphate; Hydrogen Ion; Isodocosanoyl-CoA; LPA(a-21:0/0:0); NAD; NADH; PA(a-21:0/14:0); Phosphate; TG(a-21:0/14:0/i-22:0); Tetradecanoyl-CoA; Water

Summary:
A triglyceride (TG, triacylglycerol, TAG, or triacylglyceride) is an ester derived from glycerol and three fatty acids. Triglycerides are the main constituents of body fat in humans and other animals, as well as vegetable fat. They are also present in the blood to enable the bidirectional transference of adipose fat and blood glucose from the liver, and are a major component of human skin oils (Wikipedia). De novo biosynthesis of triglycerides is also known as the phosphatidic acid pathway, and it is mainly associated with the liver and adipose tissue. All membrane-localized enzymes are coloured dark green in the image. First, dihydroxyacetone phosphate (or glycerone phosphate) from glycolysis is used by the cytosolic enzyme glycerol-3-phosphate dehydrogenase [NAD(+)] to synthesize sn-glycerol 3-phosphate. Second, the mitochondrial outer membrane enzyme glycerol-3-phosphate acyltransferase esterifies an acyl-group to the sn-1 position of sn-glycerol 3-phosphate to form 1-acyl-sn-glycerol 3-phosphate (lysophosphatidic acid or LPA). The next three steps are localized to the endoplasmic reticulum membrane. The enzyme 1-acyl-sn-glycerol-3-phosphate acyltransferase converts LPA into phosphatidic acid (1,2-diacyl-sn-glycerol 3-phosphate) by esterifying an acyl-group to the sn-2 position of the glycerol backbone. Next, magnesium-dependent phosphatidate phosphatase catalyzes the conversion of phosphatidic acid into diacylglycerol. Last, the enzyme diacylglycerol O-acyltransferase synthesizes triacylglycerol from diacylglycerol and a fatty acyl-CoA.

Pathway: De Novo Triacylglycerol Biosynthesis TG(a-21:0/14:0/i-22:0) (SMP0103119, PW104159)